SRR9220600.asm1 (Gibbons-Lab/2021_microbiome_course_data): Inorganic Ion Transport and Metabolism
Organism: an organism or community that the file does not name
105 reactions and 107 genes.
The model file names no subsystems; reactions are grouped by the subsystem or pathway that their identifiers have in BiGG, VMH, KEGG or MetaCyc, so a group may be only a fragment of its pathway.

1. Arsenate reductase (ASR), EC 1.20.4.1
   Arsenate + 2 Reduced glutathione + 2 H+ -> Arsenite + Oxidized glutathione + H2O  (cytosol)
   Genes: k141_63_88 or (k141_24_18 and k141_29_130)

2. Calcium (Ca+2) transport out via proton antiport (periplasm) (CA2t3pp)
   Calcium [cytosol] + H+ [periplasm] -> Calcium [periplasm] + H+ [cytosol]
   Genes: k141_110_1

3. Calcium / sodium antiporter (1:1) (CAt6pp)
   Calcium [cytosol] + Sodium [periplasm] <-> Calcium [periplasm] + Sodium [cytosol]
   Genes: k141_115_111

4. Coprogen(Fe(III)) reductase (CPGNR2)
   2 Coprogen + Reduced FMN -> 2 Coprogen unloaded (no Fe(III)) + 2 Fe2+ + FMN C17H19N4O9P + 2 H+  (cytosol)

5. Coprogen unloaded secretion (CPGNUtpp)
   Coprogen unloaded (no Fe(III)) [cytosol] + H+ [periplasm] -> Coprogen unloaded (no Fe(III)) [periplasm] + H+ [cytosol]

6. Coprogen unloaded secretion (extracellular) (CPGNUtex)
   Coprogen unloaded (no Fe(III)) [periplasm] + H+ [periplasm] -> Coprogen unloaded (no Fe(III)) [extracellular space] + H+ [cytosol]

7. Iron (Fe+2) transport out via proton antiport (periplasm) (FE2t3pp)
   Fe2+ [cytosol] + H+ [periplasm] -> Fe2+ [periplasm] + H+ [cytosol]
   Genes: k141_16_67

8. Iron (II) transport via ABC system (periplasm) (FE2abcpp)
   ATP [cytosol] + Fe2+ [periplasm] + H2O [cytosol] -> ADP [cytosol] + Fe2+ [cytosol] + H+ [cytosol] + Phosphate [cytosol]
   Genes: k141_24_113

9. Iron (II) transport in via proton symport (periplasm) (FE2t2pp)
   Fe2+ [periplasm] + H+ [periplasm] -> Fe2+ [cytosol] + H+ [cytosol]
   Genes: k141_68_595

10. Iron (+2) transport in via permease (no H+) (FE2tpp)
   Fe2+ [periplasm] -> Fe2+ [cytosol]
   Genes: k141_65_51

11. Ferroxidase (FEROpp), EC 1.16.3.1
   4 Fe2+ + 4 H+ + O2 -> 4 Iron (Fe3+) + 2 H2O  (periplasm)
   Genes: k141_128_3 or k141_66_2

12. Iron (III) transport via ABC system (periplasm to cytoplasm) (FE3abcpp), EC 3.6.3.30
   ATP [cytosol] + Iron (Fe3+) [periplasm] + H2O [cytosol] -> ADP [cytosol] + Iron (Fe3+) [cytosol] + H+ [cytosol] + Phosphate [cytosol]
   Genes: k141_59_32 or (k141_39_70 and k141_63_18) or (k141_59_32 and k141_64_16) or (k141_63_18 and k141_66_54)

13. Cuprous Oxidase (Cu+1) (CU1Opp), EC 1.16.3
   4 Cu+ + 4 H+ + O2 -> 4 Copper + 2 H2O  (periplasm)
   Genes: k141_66_2

14. Copper transport in via permease (no H+) (CU2tpp)
   Copper [periplasm] -> Copper [cytosol]
   Genes: k141_65_51

15. Copper (Cu+2) ABC transporter (periplasm) (CU2abcpp), EC 3.6.3.4
   ATP [cytosol] + Copper [cytosol] + H2O [cytosol] -> ADP [cytosol] + Copper [periplasm] + H+ [cytosol] + Phosphate [cytosol]
   Genes: k141_24_51 or k141_92_19

16. Cyanide sulfurtransferase (periplasmic) (CYANSTpp), EC 2.8.1.1
   Hydrogen cyanide + Thiosulfate -> H+ + Sulfite + Thiocyanate  (periplasm)
   Genes: k141_110_162 or k141_59_31

17. 23dhbsz3  Fe III import (DHBSZ3FEtonex)
   2-3-dihydroxybenzoylserine trimer-Fe-III [extracellular space] + H+ [periplasm] -> 2-3-dihydroxybenzoylserine trimer-Fe-III [periplasm] + H+ [cytosol]
   Genes: (k141_110_34 and k141_131_17 and k141_65_14 and k141_65_15) or (k141_110_34 and k141_65_14 and k141_65_15 and k141_68_376)

18. 23dhbsz3 Fe III transport via ABC system periplasm (DHBSZ3FEabcpp)
   ATP [cytosol] + 2-3-dihydroxybenzoylserine trimer-Fe-III [periplasm] + H2O [cytosol] -> ADP [cytosol] + 2-3-dihydroxybenzoylserine trimer-Fe-III [cytosol] + H+ [cytosol] + Phosphate [cytosol]
   Genes: k141_131_22 and k141_131_23 and k141_131_24 and k141_131_26

19. Fe(III)-(2,3-dihydroxybenzoylserine)3 reductase via NADPH (FE3DHBZS3R)
   2 2-3-dihydroxybenzoylserine trimer-Fe-III + Nicotinamide adenine dinucleotide phosphate - reduced -> 2 2-3-dihydroxybenzoylserine trimer + 2 Fe2+ + 3 H+ + Nicotinamide adenine dinucleotide phosphate  (cytosol)
   Genes: k141_65_79

20. 23DHBS polymer hydrolase (DHBZS3H)
   2-3-dihydroxybenzoylserine trimer + H2O -> 2-3-dihydroxybenzoylserine dimer + 2,3-dihydroxybenzoylserine + H+  (cytosol)
   Genes: k141_131_18

21. 23DHBS polymer hydrolase (DHBZS2H)
   2-3-dihydroxybenzoylserine dimer + H2O -> 2 2,3-dihydroxybenzoylserine + H+  (cytosol)
   Genes: k141_131_18

22. Fe3dhbzs3 Fe III reduction and offloading (FEDHBZS3R1)
   Flavin adenine dinucleotide reduced + 2 2-3-dihydroxybenzoylserine trimer-Fe-III -> 2 2-3-dihydroxybenzoylserine trimer + Flavin adenine dinucleotide oxidized + 2 Fe2+ + 4 H+  (cytosol)
   Genes: k141_131_18

23. Fe3dhbzs3 Fe III reduction and offloading (FEDHBZS3R2)
   2 2-3-dihydroxybenzoylserine trimer-Fe-III + Reduced FMN -> 2 2-3-dihydroxybenzoylserine trimer + 2 Fe2+ + FMN C17H19N4O9P + 4 H+  (cytosol)
   Genes: k141_131_18

24. Fe3dhbzs3 Fe III reduction and offloading (FEDHBZS3R3)
   2 2-3-dihydroxybenzoylserine trimer-Fe-III + Reduced riboflavin -> 2 2-3-dihydroxybenzoylserine trimer + 2 Fe2+ + 4 H+ + Riboflavin C17H20N4O6  (cytosol)
   Genes: k141_131_18

25. FMNH2-dependent monooxygenase (FDMO), EC 1.14.14.5
   Reduced FMN + Isethionic acid + O2 -> FMN C17H19N4O9P + Glycolaldehyde + H2O + H+ + Sulfite  (cytosol)
   Genes: k141_88_89

26. FMNH2-dependent monooxygenase (methanesulfonate) (FDMO2), EC 1.14.14.34, 1.14.14.5
   Reduced FMN + Methanesulfonate + O2 -> Formaldehyde + FMN C17H19N4O9P + H2O + H+ + Sulfite  (cytosol)
   Genes: k141_88_89

27. FMNH2-dependent monooxygenase (ethanesulfonate) (FDMO3)
   Ethanesulfonate + Reduced FMN + O2 -> Acetaldehyde + FMN C17H19N4O9P + H2O + H+ + Sulfite  (cytosol)
   Genes: k141_88_89

28. FMNH2-dependent monooxygenase (butanesulfonate) (FDMO4), EC 1.14.14.5
   Butanesulfonate + Reduced FMN + O2 -> Butanal + FMN C17H19N4O9P + H2O + H+ + Sulfite  (cytosol)
   Genes: k141_88_89

29. FMNH2-dependent monooxygenase (sulfoacetate) (FDMO6)
   Reduced FMN + O2 + Sulfoacetate -> FMN C17H19N4O9P + Glyoxylate + H2O + H+ + Sulfite  (cytosol)
   Genes: k141_88_89

30. Ferric-dicitrate reductase via nadph (FE3DCITR5)
   2 Fe(III)dicitrate + Nicotinamide adenine dinucleotide phosphate - reduced -> 4 Citrate + 2 Fe2+ + H+ + Nicotinamide adenine dinucleotide phosphate  (cytosol)
   Genes: k141_65_79

31. Iron transport from ferric-dicitrate via ABC system (periplasm) (FE3DCITabcpp)
   ATP [cytosol] + Fe(III)dicitrate [periplasm] + H2O [cytosol] -> ADP [cytosol] + 2 Citrate [cytosol] + Iron (Fe3+) [cytosol] + H+ [cytosol] + Phosphate [cytosol]
   Genes: k141_81_28 or (k141_39_70 and k141_59_78) or (k141_131_22 and k141_131_24 and k141_59_78) or (k141_81_28 and k141_81_29 and k141_81_30)

32. Ferric 2,3-dihydroxybenzoylserine transport via ABC system (periplasm) (FE3DHBZSabcpp)
   ATP [cytosol] + Ferric 2,3-dihydroxybenzoylserine [periplasm] + H2O [cytosol] -> ADP [cytosol] + Ferric 2,3-dihydroxybenzoylserine [cytosol] + H+ [cytosol] + Phosphate [cytosol]
   Genes: k141_131_22 and k141_131_23 and k141_131_24 and k141_131_26

33. Release of Fe(III) from ferric 2,3-dihydroxybenzoylserine (FE3DHBZR)
   Ferric 2,3-dihydroxybenzoylserine -> 2,3-dihydroxybenzoylserine + Iron (Fe3+)  (cytosol)

34. Ferric-dicitrate transport via ABC system (periplasm) (FE3HOXabcpp)
   ATP [cytosol] + Fe(III)hydroxamate [periplasm] + H2O [cytosol] -> ADP [cytosol] + Fe(III)hydroxamate [cytosol] + H+ [cytosol] + Phosphate [cytosol]
   Genes: k141_81_28 and k141_81_29 and k141_81_30

35. Fe(III)hydroxamate reductase (FE3HOXR2)
   2 Fe(III)hydroxamate + Reduced FMN -> 2 Fe2+ + 2 Fe(III)hydoxamate, unloaded + FMN C17H19N4O9P + 2 H+  (cytosol)

36. Fe(III)hydroxamate unloaded secretion (FE3HOXUtex)
   Fe(III)hydoxamate, unloaded [cytosol] + H+ [periplasm] -> Fe(III)hydoxamate, unloaded [periplasm] + H+ [cytosol]

37. Fe(III)hydroxamate unloaded secretion (extracellular) (FE3HOXUtpp)
   Fe(III)hydoxamate, unloaded [periplasm] + H+ [periplasm] -> Fe(III)hydoxamate, unloaded [extracellular space] + H+ [cytosol]

38. Fe-enterobactin transport via ABC system (periplasm) (FEENTERabcpp), EC 3.6.3.34
   ATP [cytosol] + Fe-enterobactin [periplasm] + H2O [cytosol] -> ADP [cytosol] + Fe-enterobactin [cytosol] + H+ [cytosol] + Phosphate [cytosol]
   Genes: k141_131_22 and k141_131_23 and k141_131_24 and k141_131_26

39. Enterochelin Esterase (Fe containing) (ENTERES2)
   Fe-enterobactin + 3 H2O -> 3 2,3-dihydroxybenzoylserine + Iron (Fe3+) + 2 H+  (cytosol)
   Genes: k141_131_18

40. Enterochelin Esterase (Fe containing) (FEENTERES)
   Fe-enterobactin + H2O + H+ -> 2-3-dihydroxybenzoylserine trimer-Fe-III  (cytosol)
   Genes: k141_131_18

41. Fe-enterobactin reduction (Fe(III)-unloading) (FEENTERR1)
   Flavin adenine dinucleotide reduced + 2 Fe-enterobactin -> 2 Enterochelin + Flavin adenine dinucleotide oxidized + 2 Fe2+ + 2 H+  (cytosol)
   Genes: k141_131_18

42. Enterochelin Esterase (ENTERES), EC 3.1.1
   Enterochelin + 3 H2O -> 3 2,3-dihydroxybenzoylserine + 2 H+  (cytosol)
   Genes: k141_131_18

43. Enterobactin hydrolase (ENTERH)
   Enterochelin + H2O -> 2-3-dihydroxybenzoylserine trimer  (cytosol)
   Genes: k141_131_18

44. Fe-enterobactin reduction (Fe(III)-unloading) (FEENTERR2)
   2 Fe-enterobactin + Reduced FMN -> 2 Enterochelin + 2 Fe2+ + FMN C17H19N4O9P + 2 H+  (cytosol)
   Genes: k141_131_18

45. Fe-enterobactin reduction (Fe(III)-unloading) (FEENTERR3)
   2 Fe-enterobactin + Reduced riboflavin -> 2 Enterochelin + 2 Fe2+ + 2 H+ + Riboflavin C17H20N4O6  (cytosol)
   Genes: k141_131_18

46. Fe-enterobactin reduction via nadph (FEENTERR4)
   2 Fe-enterobactin + Nicotinamide adenine dinucleotide phosphate - reduced -> 2 Enterochelin + 2 Fe2+ + H+ + Nicotinamide adenine dinucleotide phosphate  (cytosol)
   Genes: k141_65_79

47. Enterochelin transport (secretion periplasm) (FEENTERtex)
   Enterochelin [periplasm] + H+ [periplasm] -> Enterochelin [extracellular space] + H+ [cytosol]
   Genes: k141_65_47

48. Ferroxamine transport via ABC system (periplasm) (FEOXAMabcpp)
   ATP [cytosol] + Generic ferrioxamine-Fe-III [periplasm] + H2O [cytosol] -> ADP [cytosol] + Generic ferrioxamine-Fe-III [cytosol] + H+ [cytosol] + Phosphate [cytosol]
   Genes: k141_81_28 or (k141_39_70 and k141_59_78) or (k141_81_28 and k141_81_29 and k141_81_30)

49. Ferroxamine reductase (FEOXAMR1)
   Flavin adenine dinucleotide reduced + 2 Generic ferrioxamine-Fe-III -> Flavin adenine dinucleotide oxidized + 2 Fe2+ + 2 Ferroxamine minus Fe(3) + 2 H+  (cytosol)
   Genes: k141_115_7 or k141_39_47

50. Ferroxamine (minus Fe3) secretion (to periplasm) (FEOXAMUtpp)
   Ferroxamine minus Fe(3) [cytosol] + H+ [periplasm] -> Ferroxamine minus Fe(3) [periplasm] + H+ [cytosol]

51. Ferroxamine (minus Fe3) secretion (to extracellular) (FEOXAMUtex)
   Ferroxamine minus Fe(3) [periplasm] + H+ [periplasm] -> Ferroxamine minus Fe(3) [extracellular space] + H+ [cytosol]

52. Ferroxamine reductase (FEOXAMR2)
   2 Generic ferrioxamine-Fe-III + Reduced FMN -> 2 Fe2+ + 2 Ferroxamine minus Fe(3) + FMN C17H19N4O9P + 2 H+  (cytosol)
   Genes: k141_115_7 or k141_39_47

53. Ferroxamine reductase (FEOXAMR3)
   2 Generic ferrioxamine-Fe-III + Reduced riboflavin -> 2 Fe2+ + 2 Ferroxamine minus Fe(3) + 2 H+ + Riboflavin C17H20N4O6  (cytosol)
   Genes: k141_115_7 or k141_39_47

54. Mercury (Hg+2) ABC transporter (periplasm) (HG2abcpp)
   ATP [cytosol] + H2O [cytosol] + Mercury charged 2 [cytosol] -> ADP [cytosol] + H+ [cytosol] + Mercury charged 2 [periplasm] + Phosphate [cytosol]
   Genes: k141_24_51

55. Mercury (Hg+2) transport out via proton antiport (periplasm) (HG2t3pp)
   H+ [periplasm] + Mercury charged 2 [cytosol] -> H+ [cytosol] + Mercury charged 2 [periplasm]
   Genes: k141_16_67

56. Magnesium (+2) transport in via diffusion (MG2tpp)
   Magnesium [periplasm] -> Magnesium [cytosol]
   Genes: k141_110_196 or k141_115_35

57. Magnesium (Mg+2) ABC transporter (ubtake, periplasm) (MG2uabcpp), EC 3.6.3.2
   ATP [cytosol] + H2O [cytosol] + Magnesium [periplasm] -> ADP [cytosol] + H+ [cytosol] + Magnesium [cytosol] + Phosphate [cytosol]
   Genes: k141_24_12 or k141_85_34

58. Molybdate transport via ABC system (periplasm) (MOBDabcpp), EC 3.6.3.29
   ATP [cytosol] + H2O [cytosol] + Molybdate [periplasm] -> ADP [cytosol] + H+ [cytosol] + Molybdate [cytosol] + Phosphate [cytosol]
   Genes: k141_68_615 or (k141_68_615 and k141_68_616) or (k141_63_18 and k141_63_19 and k141_63_20) or (k141_68_614 and k141_68_615 and k141_68_616) or (k141_16_70 and k141_63_18 and k141_63_19 and k141_63_20) or (k141_63_18 and k141_63_19 and k141_63_20 and k141_63_21)

59. Nitrious oxide transport (diffusion) (N2Otpp)
   Nitrous oxide [periplasm] <-> Nitrous oxide [cytosol]
   Genes: none (spontaneous)

60. Sodium proton antiporter (H:NA is 1.5) (periplasm) (NAt3_1p5pp)
   3 H+ [periplasm] + 2 Sodium [cytosol] -> 3 H+ [cytosol] + 2 Sodium [periplasm]
   Genes: k141_29_33

61. Sodium proton antiporter (H:NA is 2) (periplasm) (NAt3_2pp)
   2 H+ [periplasm] + Sodium [cytosol] -> 2 H+ [cytosol] + Sodium [periplasm]
   Genes: k141_66_103

62. Sodium transport out via proton antiport (cytoplasm to periplasm) (NAt3pp)
   H+ [periplasm] + Sodium [cytosol] -> H+ [cytosol] + Sodium [periplasm]
   Genes: k141_110_1 or k141_24_173 or k141_29_27 or k141_88_227 or k141_92_13

63. Ammonia reversible transport (periplasm) (NH4tpp)
   Ammonium [periplasm] <-> Ammonium [cytosol]
   Genes: k141_90_185 (can also be spontaneous)

64. NO transport (diffusion) (NOtpp)
   Nitric oxide [periplasm] <-> Nitric oxide [cytosol]
   Genes: none (spontaneous)

65. O2 transport via diffusion (periplasm) (O2tpp)
   O2 [periplasm] <-> O2 [cytosol]
   Genes: none (spontaneous)

66. Phosphate reversible transport via symport (periplasm) (PIt2rpp)
   H+ [periplasm] + Phosphate [periplasm] -> H+ [cytosol] + Phosphate [cytosol]
   Genes: k141_24_29 or k141_30_3

67. Phosphate export via facillated diffusion (periplasm) (PItpp)
   Phosphate [cytosol] -> Phosphate [periplasm]
   Genes: k141_20_10

68. Phosphate transport via ABC system (uptake, periplasm) (PIuabcpp), EC 3.6.3.27
   ATP [cytosol] + H2O [cytosol] + Phosphate [periplasm] -> ADP [cytosol] + H+ [cytosol] + 2 Phosphate [cytosol]
   Genes: (k141_36_117 and k141_36_118 and k141_36_119) or (k141_36_117 and k141_36_118 and k141_36_119 and k141_36_120) or (k141_24_93 and k141_36_117 and k141_36_118 and k141_36_119 and k141_36_120)

69. Salmochelin S4 Fe III transport via ABC system periplasm (SALCHS4FEabcpp)
   ATP [cytosol] + H2O [cytosol] + Salmochelin-S4-Fe-III [periplasm] -> ADP [cytosol] + H+ [cytosol] + Phosphate [cytosol] + Salmochelin-S4-Fe-III [cytosol]
   Genes: k141_131_22 and k141_131_23 and k141_131_24 and k141_131_26

70. Salmochelin S4 Fe III reduction Fe III unloading (SALCHS4FER1)
   Flavin adenine dinucleotide reduced + 2 Salmochelin-S4-Fe-III -> Flavin adenine dinucleotide oxidized + 2 Fe2+ + 4 H+ + 2 Salmochelin-S4  (cytosol)

71. Salmochelin S4 transport secretion periplasm (SALCHS4tex)
   H+ [periplasm] + Salmochelin-S4 [periplasm] -> H+ [cytosol] + Salmochelin-S4 [extracellular space]

72. Selenite transport via diffusion, cytosol (SELTt)
   Selenite [extracellular space] <-> Selenite [cytosol]

73. Selenatenate transport via ABC system (periplasm) (SELabcpp)
   ATP [cytosol] + H2O [cytosol] + Selenate [periplasm] -> ADP [cytosol] + H+ [cytosol] + Phosphate [cytosol] + Selenate [cytosol]
   Genes: (k141_16_70 and k141_63_18 and k141_63_20) or (k141_88_88 and k141_88_90 and k141_88_91) or (k141_90_101 and k141_90_102 and k141_90_103) or (k141_16_70 and k141_63_18 and k141_63_19 and k141_63_20) or (k141_63_18 and k141_63_19 and k141_63_20 and k141_63_21)

74. Selenate reductase (SELR)
   Menaquinol 8 + Selenate -> H2O + Menaquinone 8 + Selenite  (cytosol)
   Genes: k141_35_119 or (k141_59_200 and k141_59_201) or (k141_59_200 and k141_59_201 and k141_59_202 and k141_59_203)

75. Selenate transport via proton symport (periplasm) (SELtpp)
   2 H+ [periplasm] + Selenate [periplasm] -> 2 H+ [cytosol] + Selenate [cytosol]
   Genes: k141_63_18 and k141_63_19 and k141_63_20 and k141_63_21

76. Selenite ABC transporter (periplasm) (SLNTabcpp)
   ATP [cytosol] + H2O [cytosol] + Selenite [periplasm] -> ADP [cytosol] + H+ [cytosol] + Phosphate [cytosol] + Selenite [cytosol]
   Genes: (k141_16_70 and k141_63_18 and k141_63_19 and k141_63_20) or (k141_63_18 and k141_63_19 and k141_63_20 and k141_63_21)

77. Selenite transport via proton symport (periplasm) (SLNTtpp)
   H+ [periplasm] + Selenite [periplasm] -> H+ [cytosol] + Selenite [cytosol]
   Genes: k141_63_18 and k141_63_19 and k141_63_20 and k141_63_21

78. Sulfate transport in via proton symport (periplasm to cytoplasm) (SO4t2pp)
   H+ [periplasm] + Sulfate [periplasm] -> H+ [cytosol] + Sulfate [cytosol]
   Genes: k141_29_11 or k141_63_10

79. Sulfate transport via ABC system (periplasm) (SULabcpp), EC 3.6.3.25
   ATP [cytosol] + H2O [cytosol] + Sulfate [periplasm] -> ADP [cytosol] + H+ [cytosol] + Phosphate [cytosol] + Sulfate [cytosol]
   Genes: (k141_63_18 and k141_63_19 and k141_63_20) or (k141_68_614 and k141_68_615 and k141_68_616) or (k141_16_70 and k141_63_18 and k141_63_19 and k141_63_20) or (k141_63_18 and k141_63_19 and k141_63_20 and k141_63_21)

80. Thiosulfate transport via ABC system (periplasm) (TSULabcpp), EC 3.6.3.25
   ATP [cytosol] + H2O [cytosol] + Thiosulfate [periplasm] -> ADP [cytosol] + H+ [cytosol] + Phosphate [cytosol] + Thiosulfate [cytosol]
   Genes: (k141_63_18 and k141_63_19 and k141_63_20) or (k141_16_70 and k141_63_18 and k141_63_19 and k141_63_20) or (k141_63_18 and k141_63_19 and k141_63_20 and k141_63_21)

81. Cadmium (Cd+2) ABC transporter (periplasm) (CD2abcpp), EC 3.6.3.3, 3.6.3.46
   ATP [cytosol] + Cadmium [cytosol] + H2O [cytosol] -> ADP [cytosol] + Cadmium [periplasm] + H+ [cytosol] + Phosphate [cytosol]
   Genes: k141_24_51

82. Cadmium (+2) transport in via permease (no H+) (CD2tpp)
   Cadmium [periplasm] -> Cadmium [cytosol]
   Genes: k141_65_51

83. Cadmium (Cd+2) transport out via proton antiport (periplasm) (CD2t3pp)
   Cadmium [cytosol] + H+ [periplasm] -> Cadmium [periplasm] + H+ [cytosol]
   Genes: k141_16_67 or k141_68_603

84. Chloride transport out via proton antiport (2:1) (periplasm) (CLt3_2pp)
   2 Chloride [cytosol] + H+ [periplasm] -> 2 Chloride [periplasm] + H+ [cytosol]
   Genes: k141_59_198 or k141_81_32

85. Chloride ion transport in via diffusion (periplasm) (CLtipp)
   Chloride [periplasm] -> Chloride [cytosol]
   Genes: k141_59_198

86. Cobalt (Co+2) ABC transporter (periplasm) (COBALT2abcpp)
   ATP [cytosol] + Co2+ [cytosol] + H2O [cytosol] -> ADP [cytosol] + Co2+ [periplasm] + H+ [cytosol] + Phosphate [cytosol]
   Genes: k141_24_51 or (k141_35_169 and k141_59_107)

87. Cobalt transport in via permease (no H+) (COBALT2tpp)
   Co2+ [periplasm] -> Co2+ [cytosol]
   Genes: k141_110_196 or k141_115_35 or k141_65_51

88. Cobalt (Co+2) transport out via proton antiport (periplasm) (COBALT2t3pp)
   Co2+ [cytosol] + H+ [periplasm] -> Co2+ [periplasm] + H+ [cytosol]
   Genes: k141_16_67 or k141_68_603

89. Cobalt II transport via ABC system periplasm I (Cobalt2abcppI)
   ATP [cytosol] + Co2+ [periplasm] + H2O [cytosol] -> ADP [cytosol] + Co2+ [cytosol] + H+ [cytosol] + Phosphate [cytosol]
   Genes: k141_35_169 or k141_68_420 or (k141_35_169 and k141_59_107)

90. Potassium ABC transporter (periplasm) (Kabcpp), EC 3.6.3.10, 3.6.3.12
   ATP [cytosol] + H2O [cytosol] + Potassium [periplasm] -> ADP [cytosol] + H+ [cytosol] + Potassium [cytosol] + Phosphate [cytosol]
   Genes: (k141_131_119 and k141_131_120 and k141_131_121) or (k141_131_118 and k141_131_119 and k141_131_120 and k141_131_121)

91. Potassium transport out via proton antiport (periplasm) (Kt3pp)
   H+ [periplasm] + Potassium [cytosol] -> H+ [cytosol] + Potassium [periplasm]
   Genes: k141_110_1 or k141_24_173 or k141_29_27 or k141_66_73 or k141_68_484 or k141_88_227 or k141_92_13

92. Potassium transport in via proton symport (periplasm) (Kt2pp)
   H+ [periplasm] + Potassium [periplasm] -> H+ [cytosol] + Potassium [cytosol]
   Genes: k141_110_32 or k141_128_37 or k141_36_143 or (k141_110_145 and k141_128_37) or (k141_115_2 and k141_128_37) or (k141_110_145 and k141_115_2 and k141_128_37)

93. Manganese (Mn+2) transport out via proton antiport (periplasm) (MN2t3pp)
   H+ [periplasm] + Manganese [cytosol] -> H+ [cytosol] + Manganese [periplasm]
   Genes: k141_16_67 or k141_68_603

94. Manganese transport in via permease (no H+) (MN2tpp)
   Manganese [periplasm] -> Manganese [cytosol]
   Genes: k141_65_51

95. Manganese Mn2 transport via ABC system periplasm (MNabc_1), EC 3.6.3.35
   ATP [cytosol] + H2O [cytosol] + Manganese [periplasm] -> ADP [cytosol] + H+ [cytosol] + Manganese [cytosol] + Phosphate [cytosol]
   Genes: k141_68_67 or (k141_68_67 and k141_68_68)

96. Nickle (Ni+2) ABC transporter (periplasm) (NI2abcpp), EC 3.6.3.24
   ATP [cytosol] + H2O [cytosol] + Nickel [cytosol] -> ADP [cytosol] + H+ [cytosol] + Nickel [periplasm] + Phosphate [cytosol]
   Genes: k141_24_40 or k141_24_41 or k141_24_51

97. Nickel (+2) transport in via permease (no H+) (NI2tpp)
   Nickel [periplasm] -> Nickel [cytosol]
   Genes: k141_110_196 or k141_115_35

98. Nickle (Ni+2) transport out via proton antiport (periplasm) (NI2t3pp)
   H+ [periplasm] + Nickel [cytosol] -> H+ [cytosol] + Nickel [periplasm]
   Genes: k141_16_67 or k141_68_603

99. Nickel transport via ABC system (uptake, periplasm) (NI2uabcpp), EC 3.6.3.24
   ATP [cytosol] + H2O [cytosol] + Nickel [periplasm] -> ADP [cytosol] + H+ [cytosol] + Nickel [cytosol] + Phosphate [cytosol]
   Genes: k141_24_44 or k141_85_34 or (k141_35_169 and k141_59_107) or (k141_24_40 and k141_24_41 and k141_24_42 and k141_24_43 and k141_24_44)

100. Nitrite transport in via proton symport, reversible (periplasm) (NO2t2rpp)
   H+ [periplasm] + Nitrite [periplasm] -> H+ [cytosol] + Nitrite [cytosol]
   Genes: k141_110_9 or k141_12_25 or k141_24_156 or k141_68_553

101. Nitrate transport in via nitrite antiport (periplasm) (NO3t7pp)
   Nitrite [cytosol] + Nitrate [periplasm] -> Nitrite [periplasm] + Nitrate [cytosol]
   Genes: k141_110_9 or k141_12_25

102. Zinc (Zn+2) ABC transporter, efflux (periplasm) (ZN2abcpp), EC 3.6.3.5
   ATP [cytosol] + H2O [cytosol] + Zinc [cytosol] -> ADP [cytosol] + H+ [cytosol] + Phosphate [cytosol] + Zinc [periplasm]
   Genes: k141_24_51

103. Zinc transport in via permease (no H+) (ZN2tpp)
   Zinc [periplasm] -> Zinc [cytosol]
   Genes: k141_65_51

104. Zinc (Zn+2) transport out via proton antiport (periplasm) (ZN2t3pp)
   H+ [periplasm] + Zinc [cytosol] -> H+ [cytosol] + Zinc [periplasm]
   Genes: k141_16_67 or k141_68_603

105. Zinc (Zn+2) transport via ABC system (periplasm) (ZNabcpp), EC 3.6.3.5
   ATP [cytosol] + H2O [cytosol] + Zinc [periplasm] -> ADP [cytosol] + H+ [cytosol] + Phosphate [cytosol] + Zinc [cytosol]
   Genes: k141_68_67 or (k141_68_66 and k141_68_68) or (k141_68_67 and k141_68_68) or (k141_68_66 and k141_68_67 and k141_68_68)

Genes: k141_63_88, k141_24_18, k141_29_130, k141_110_1, k141_115_111, k141_24_51, k141_16_67, k141_68_603, k141_65_51, k141_59_198, k141_81_32, k141_35_169, k141_59_107, k141_110_196, k141_115_35, k141_66_2, k141_92_19, k141_110_162, k141_59_31, k141_68_420, k141_131_22, k141_131_23, k141_131_24, k141_131_26, k141_110_34, k141_131_17, k141_65_14, k141_65_15, k141_68_376, k141_131_18, k141_88_89, k141_24_113, k141_68_595, k141_65_79, k141_81_28, k141_39_70, k141_59_78, k141_81_29, k141_81_30, k141_59_32, k141_63_18, k141_64_16, k141_66_54, k141_65_47, k141_115_7, k141_39_47, k141_128_3, k141_131_119, k141_131_120, k141_131_121, k141_131_118, k141_110_32, k141_128_37, k141_36_143, k141_110_145, k141_115_2, k141_24_173, k141_29_27, k141_66_73, k141_68_484, k141_88_227, k141_92_13, k141_24_12, k141_85_34, k141_68_67, k141_68_68, k141_68_615, k141_68_616, k141_63_19, k141_63_20, k141_68_614, k141_16_70, k141_63_21, k141_29_33, k141_66_103, k141_90_185, k141_24_40, k141_24_41, k141_24_44, k141_24_42, k141_24_43, k141_110_9, k141_12_25, k141_24_156, k141_68_553, k141_24_29, k141_30_3, k141_20_10, k141_36_117, k141_36_118, k141_36_119, k141_36_120, k141_24_93, k141_35_119, k141_59_200, k141_59_201, k141_59_202, k141_59_203, k141_88_88, k141_88_90, k141_88_91, k141_90_101, k141_90_102, k141_90_103, k141_29_11, k141_63_10, k141_68_66